Model Exported from COBRA Toolbox (hongzhonglu/yeast_GEM_multi_omics_analysis): Glycerolipid metabolism (part 1 of 2)
Organism: Saccharomyces cerevisiae S288C
293 reactions and 26 genes.

reaction | equation | compartment | EC | gene rule | PMID
alcohol dehydrogenase (glycerol, NADP) | D-glyceraldehyde + H+ + NADPH => glycerol + NADP(+) | cytoplasm | - | YPR1 [YDR368W] or GRE3 [YHR104W] | -
glycerol kinase | ATP + glycerol => ADP + glycerol 3-phosphate + H+ | cytoplasm | - | GUT1 [YHL032C] | -
glycerol-3-phosphatase | glycerol 3-phosphate + H2O => glycerol + phosphate | cytoplasm | - | GPP2 [YER062C] or GPP1 [YIL053W] | -
dihydroxyacetone kinase | ATP + glycerone => ADP + dihydroxyacetone phosphate + H+ | cytoplasm | - | DAK2 [YFL053W] or DAK1 [YML070W] | -
glycerol-3-phosphate acyltransferase (16:0), ER membrane | 2 H+ + palmitoyl-CoA + glycerol 3-phosphate => CoA + 1-acyl-sn-glycerol 3-phosphate (16:0) | cytoplasm | - | SCT1 [YBL011W] or GPT2 [YKR067W] | -
1-acyl-sn-glycerol-3-phosphate acyltransferase (1-16:0, 2-16:1), ER membrane | palmitoleoyl-CoA(4-) + 1-acyl-sn-glycerol 3-phosphate (16:0) => CoA + phosphatidate (1-16:0, 2-16:1) | cytoplasm | - | ALE1 [YOR175C] | -
glycerol-3-phosphate acyltransferase (16:1), ER membrane | 2 H+ + palmitoleoyl-CoA(4-) + glycerol 3-phosphate => CoA + 1-acyl-sn-glycerol 3-phosphate (16:1) | cytoplasm | - | SCT1 [YBL011W] or GPT2 [YKR067W] | -
1-acyl-sn-glycerol-3-phosphate acyltransferase (1-16:1, 2-16:1), ER membrane | palmitoleoyl-CoA(4-) + 1-acyl-sn-glycerol 3-phosphate (16:1) => CoA + phosphatidate (1-16:1, 2-16:1) | cytoplasm | - | ALE1 [YOR175C] | -
PA phosphatase (1-16:1, 2-16:1), ER membrane | H2O + phosphatidate (1-16:1, 2-16:1) => 2 H+ + phosphate + diglyceride (1-16:1, 2-16:1) | cytoplasm | - | PAH1 [YMR165C] | -
diacylglycerol acyltransferase (1-16:1, 2-16:1, 3-16:0), ER membrane | palmitoyl-CoA + diglyceride (1-16:1, 2-16:1) => CoA + triglyceride (1-16:1, 2-16:1, 3-16:0) | cytoplasm | - | ARE1 [YCR048W] or ARE2 [YNR019W] or DGA1 [YOR245C] | -
diacylglycerol acyltransferase (1-16:1, 2-16:1, 3-16:1), ER membrane | palmitoleoyl-CoA(4-) + diglyceride (1-16:1, 2-16:1) => CoA + triglyceride (1-16:1, 2-16:1, 3-16:1) | cytoplasm | - | ARE1 [YCR048W] or ARE2 [YNR019W] or DGA1 [YOR245C] | -
PE (1-16:0, 2-16:1) diacylglycerol (1-16:1, 2-16:1) acyltransferase, ER membrane | diglyceride (1-16:1, 2-16:1) + phosphatidylethanolamine (1-16:0, 2-16:1) <=> triglyceride (1-16:1, 2-16:1, 3-16:1) + 1-acylglycerophosphoethanolamine (16:0) | cytoplasm | - | LRO1 [YNR008W] | -
PE (1-16:1, 2-16:1) diacylglycerol (1-16:1, 2-16:1) acyltransferase, ER membrane | diglyceride (1-16:1, 2-16:1) + phosphatidylethanolamine (1-16:1, 2-16:1) <=> triglyceride (1-16:1, 2-16:1, 3-16:1) + 1-acylglycerophosphoethanolamine (16:1) | cytoplasm | - | LRO1 [YNR008W] | -
PE (1-18:0, 2-16:1) diacylglycerol (1-16:1, 2-16:1) acyltransferase, ER membrane | diglyceride (1-16:1, 2-16:1) + phosphatidylethanolamine (1-18:0, 2-16:1) <=> triglyceride (1-16:1, 2-16:1, 3-16:1) + 1-acylglycerophosphoethanolamine (18:0) | cytoplasm | - | LRO1 [YNR008W] | -
PE (1-18:1, 2-16:1) diacylglycerol (1-16:1, 2-16:1) acyltransferase, ER membrane | diglyceride (1-16:1, 2-16:1) + phosphatidylethanolamine (1-18:1, 2-16:1) <=> triglyceride (1-16:1, 2-16:1, 3-16:1) + 1-acylglycerophosphoethanolamine (18:1) | cytoplasm | - | LRO1 [YNR008W] | -
PC (1-16:0, 2-16:1) diacylglycerol (1-16:1, 2-16:1) acyltransferase, ER membrane | diglyceride (1-16:1, 2-16:1) + phosphatidylcholine (1-16:0, 2-16:1) <=> triglyceride (1-16:1, 2-16:1, 3-16:1) + 1-acylglycerophosphocholine (16:0) | cytoplasm | - | LRO1 [YNR008W] | -
PC (1-16:1, 2-16:1) diacylglycerol (1-16:1, 2-16:1) acyltransferase, ER membrane | diglyceride (1-16:1, 2-16:1) + phosphatidylcholine (1-16:1, 2-16:1) <=> triglyceride (1-16:1, 2-16:1, 3-16:1) + 1-acylglycerophosphocholine (16:1) | cytoplasm | - | LRO1 [YNR008W] | -
PC (1-18:0, 2-16:1) diacylglycerol (1-16:1, 2-16:1) acyltransferase, ER membrane | diglyceride (1-16:1, 2-16:1) + phosphatidylcholine (1-18:0, 2-16:1) <=> triglyceride (1-16:1, 2-16:1, 3-16:1) + 1-acylglycerophosphocholine (18:0) | cytoplasm | - | LRO1 [YNR008W] | -
PC (1-18:1, 2-16:1) diacylglycerol (1-16:1, 2-16:1) acyltransferase, ER membrane | diglyceride (1-16:1, 2-16:1) + phosphatidylcholine (1-18:1, 2-16:1) <=> triglyceride (1-16:1, 2-16:1, 3-16:1) + 1-acylglycerophosphocholine (18:1) | cytoplasm | - | LRO1 [YNR008W] | -
PC (1-18:1, 2-16:1) diacylglycerol (1-16:0, 2-16:1) acyltransferase, ER membrane | diglyceride (1-16:0, 2-16:1) + phosphatidylcholine (1-18:1, 2-16:1) <=> triglyceride (1-16:0, 2-16:1, 3-16:1) + 1-acylglycerophosphocholine (18:1) | cytoplasm | - | LRO1 [YNR008W] | -
PE (1-16:0, 2-16:1) diacylglycerol (1-16:0, 2-16:1) acyltransferase, ER membrane | diglyceride (1-16:0, 2-16:1) + phosphatidylethanolamine (1-16:0, 2-16:1) <=> triglyceride (1-16:0, 2-16:1, 3-16:1) + 1-acylglycerophosphoethanolamine (16:0) | cytoplasm | - | LRO1 [YNR008W] | -
PE (1-16:1, 2-16:1) diacylglycerol (1-16:0, 2-16:1) acyltransferase, ER membrane | diglyceride (1-16:0, 2-16:1) + phosphatidylethanolamine (1-16:1, 2-16:1) <=> triglyceride (1-16:0, 2-16:1, 3-16:1) + 1-acylglycerophosphoethanolamine (16:1) | cytoplasm | - | LRO1 [YNR008W] | -
PE (1-18:0, 2-16:1) diacylglycerol (1-16:0, 2-16:1) acyltransferase, ER membrane | diglyceride (1-16:0, 2-16:1) + phosphatidylethanolamine (1-18:0, 2-16:1) <=> triglyceride (1-16:0, 2-16:1, 3-16:1) + 1-acylglycerophosphoethanolamine (18:0) | cytoplasm | - | LRO1 [YNR008W] | -
PE (1-18:1, 2-16:1) diacylglycerol (1-16:0, 2-16:1) acyltransferase, ER membrane | diglyceride (1-16:0, 2-16:1) + phosphatidylethanolamine (1-18:1, 2-16:1) <=> triglyceride (1-16:0, 2-16:1, 3-16:1) + 1-acylglycerophosphoethanolamine (18:1) | cytoplasm | - | LRO1 [YNR008W] | -
PC (1-16:0, 2-16:1) diacylglycerol (1-16:0, 2-16:1) acyltransferase, ER membrane | diglyceride (1-16:0, 2-16:1) + phosphatidylcholine (1-16:0, 2-16:1) <=> triglyceride (1-16:0, 2-16:1, 3-16:1) + 1-acylglycerophosphocholine (16:0) | cytoplasm | - | LRO1 [YNR008W] | -
PC (1-16:1, 2-16:1) diacylglycerol (1-16:0, 2-16:1) acyltransferase, ER membrane | diglyceride (1-16:0, 2-16:1) + phosphatidylcholine (1-16:1, 2-16:1) <=> triglyceride (1-16:0, 2-16:1, 3-16:1) + 1-acylglycerophosphocholine (16:1) | cytoplasm | - | LRO1 [YNR008W] | -
PC (1-18:0, 2-16:1) diacylglycerol (1-16:0, 2-16:1) acyltransferase, ER membrane | diglyceride (1-16:0, 2-16:1) + phosphatidylcholine (1-18:0, 2-16:1) <=> triglyceride (1-16:0, 2-16:1, 3-16:1) + 1-acylglycerophosphocholine (18:0) | cytoplasm | - | LRO1 [YNR008W] | -
PC (1-18:0, 2-18:1) diacylglycerol (1-16:0, 2-16:1) acyltransferase, ER membrane | diglyceride (1-16:0, 2-16:1) + phosphatidylcholine (1-18:0, 2-18:1) <=> triglyceride (1-16:0, 2-16:1, 3-18:1) + 1-acylglycerophosphocholine (18:0) | cytoplasm | - | LRO1 [YNR008W] | -
PE (1-16:0, 2-18:1) diacylglycerol (1-16:0, 2-16:1) acyltransferase, ER membrane | diglyceride (1-16:0, 2-16:1) + phosphatidylethanolamine (1-16:0, 2-18:1) <=> triglyceride (1-16:0, 2-16:1, 3-18:1) + 1-acylglycerophosphoethanolamine (16:0) | cytoplasm | - | LRO1 [YNR008W] | -
PE (1-16:1, 2-18:1) diacylglycerol (1-16:0, 2-16:1) acyltransferase, ER membrane | diglyceride (1-16:0, 2-16:1) + phosphatidylethanolamine (1-16:1, 2-18:1) <=> triglyceride (1-16:0, 2-16:1, 3-18:1) + 1-acylglycerophosphoethanolamine (16:1) | cytoplasm | - | LRO1 [YNR008W] | -
PE (1-18:0, 2-18:1) diacylglycerol (1-16:0, 2-16:1) acyltransferase, ER membrane | diglyceride (1-16:0, 2-16:1) + phosphatidylethanolamine (1-18:0, 2-18:1) <=> triglyceride (1-16:0, 2-16:1, 3-18:1) + 1-acylglycerophosphoethanolamine (18:0) | cytoplasm | - | LRO1 [YNR008W] | -
PE (1-18:1, 2-18:1) diacylglycerol (1-16:0, 2-16:1) acyltransferase, ER membrane | diglyceride (1-16:0, 2-16:1) + phosphatidylethanolamine (1-18:1, 2-18:1) <=> triglyceride (1-16:0, 2-16:1, 3-18:1) + 1-acylglycerophosphoethanolamine (18:1) | cytoplasm | - | LRO1 [YNR008W] | -
PC (1-16:0, 2-18:1) diacylglycerol (1-16:0, 2-16:1) acyltransferase, ER membrane | diglyceride (1-16:0, 2-16:1) + phosphatidylcholine (1-16:0, 2-18:1) <=> triglyceride (1-16:0, 2-16:1, 3-18:1) + 1-acylglycerophosphocholine (16:0) | cytoplasm | - | LRO1 [YNR008W] | -
PC (1-16:1, 2-18:1) diacylglycerol (1-16:0, 2-16:1) acyltransferase, ER membrane | diglyceride (1-16:0, 2-16:1) + phosphatidylcholine (1-16:1, 2-18:1) <=> triglyceride (1-16:0, 2-16:1, 3-18:1) + 1-acylglycerophosphocholine (16:1) | cytoplasm | - | LRO1 [YNR008W] | -
PC (1-18:1, 2-18:1) diacylglycerol (1-16:0, 2-16:1) acyltransferase, ER membrane | diglyceride (1-16:0, 2-16:1) + phosphatidylcholine (1-18:1, 2-18:1) <=> triglyceride (1-16:0, 2-16:1, 3-18:1) + 1-acylglycerophosphocholine (18:1) | cytoplasm | - | LRO1 [YNR008W] | -
PC (1-18:1, 2-18:1) diacylglycerol (1-16:1, 2-16:1) acyltransferase, ER membrane | diglyceride (1-16:1, 2-16:1) + phosphatidylcholine (1-18:1, 2-18:1) <=> triglyceride (1-16:1, 2-16:1, 3-18:1) + 1-acylglycerophosphocholine (18:1) | cytoplasm | - | LRO1 [YNR008W] | -
PE (1-16:0, 2-18:1) diacylglycerol (1-16:1, 2-16:1) acyltransferase, ER membrane | diglyceride (1-16:1, 2-16:1) + phosphatidylethanolamine (1-16:0, 2-18:1) <=> triglyceride (1-16:1, 2-16:1, 3-18:1) + 1-acylglycerophosphoethanolamine (16:0) | cytoplasm | - | LRO1 [YNR008W] | -
PE (1-16:1, 2-18:1) diacylglycerol (1-16:1, 2-16:1) acyltransferase, ER membrane | diglyceride (1-16:1, 2-16:1) + phosphatidylethanolamine (1-16:1, 2-18:1) <=> triglyceride (1-16:1, 2-16:1, 3-18:1) + 1-acylglycerophosphoethanolamine (16:1) | cytoplasm | - | LRO1 [YNR008W] | -
PE (1-18:0, 2-18:1) diacylglycerol (1-16:1, 2-16:1) acyltransferase, ER membrane | diglyceride (1-16:1, 2-16:1) + phosphatidylethanolamine (1-18:0, 2-18:1) <=> triglyceride (1-16:1, 2-16:1, 3-18:1) + 1-acylglycerophosphoethanolamine (18:0) | cytoplasm | - | LRO1 [YNR008W] | -
PE (1-18:1, 2-18:1) diacylglycerol (1-16:1, 2-16:1) acyltransferase, ER membrane | diglyceride (1-16:1, 2-16:1) + phosphatidylethanolamine (1-18:1, 2-18:1) <=> triglyceride (1-16:1, 2-16:1, 3-18:1) + 1-acylglycerophosphoethanolamine (18:1) | cytoplasm | - | LRO1 [YNR008W] | -
PC (1-16:0, 2-18:1) diacylglycerol (1-16:1, 2-16:1) acyltransferase, ER membrane | diglyceride (1-16:1, 2-16:1) + phosphatidylcholine (1-16:0, 2-18:1) <=> triglyceride (1-16:1, 2-16:1, 3-18:1) + 1-acylglycerophosphocholine (16:0) | cytoplasm | - | LRO1 [YNR008W] | -
PC (1-16:1, 2-18:1) diacylglycerol (1-16:1, 2-16:1) acyltransferase, ER membrane | diglyceride (1-16:1, 2-16:1) + phosphatidylcholine (1-16:1, 2-18:1) <=> triglyceride (1-16:1, 2-16:1, 3-18:1) + 1-acylglycerophosphocholine (16:1) | cytoplasm | - | LRO1 [YNR008W] | -
PC (1-18:0, 2-18:1) diacylglycerol (1-16:1, 2-16:1) acyltransferase, ER membrane | diglyceride (1-16:1, 2-16:1) + phosphatidylcholine (1-18:0, 2-18:1) <=> triglyceride (1-16:1, 2-16:1, 3-18:1) + 1-acylglycerophosphocholine (18:0) | cytoplasm | - | LRO1 [YNR008W] | -
PC (1-18:0, 2-16:1) diacylglycerol (1-18:0, 2-16:1) acyltransferase, ER membrane | diglyceride (1-18:0, 2-16:1) + phosphatidylcholine (1-18:0, 2-16:1) <=> triglyceride (1-18:0, 2-16:1, 3-16:1) + 1-acylglycerophosphocholine (18:0) | cytoplasm | - | LRO1 [YNR008W] | -
PE (1-16:0, 2-16:1) diacylglycerol (1-18:0, 2-16:1) acyltransferase, ER membrane | diglyceride (1-18:0, 2-16:1) + phosphatidylethanolamine (1-16:0, 2-16:1) <=> triglyceride (1-18:0, 2-16:1, 3-16:1) + 1-acylglycerophosphoethanolamine (16:0) | cytoplasm | - | LRO1 [YNR008W] | -
PE (1-16:1, 2-16:1) diacylglycerol (1-18:0, 2-16:1) acyltransferase, ER membrane | diglyceride (1-18:0, 2-16:1) + phosphatidylethanolamine (1-16:1, 2-16:1) <=> triglyceride (1-18:0, 2-16:1, 3-16:1) + 1-acylglycerophosphoethanolamine (16:1) | cytoplasm | - | LRO1 [YNR008W] | -
PE (1-18:0, 2-16:1) diacylglycerol (1-18:0, 2-16:1) acyltransferase, ER membrane | diglyceride (1-18:0, 2-16:1) + phosphatidylethanolamine (1-18:0, 2-16:1) <=> triglyceride (1-18:0, 2-16:1, 3-16:1) + 1-acylglycerophosphoethanolamine (18:0) | cytoplasm | - | LRO1 [YNR008W] | -
PE (1-18:1, 2-16:1) diacylglycerol (1-18:0, 2-16:1) acyltransferase, ER membrane | diglyceride (1-18:0, 2-16:1) + phosphatidylethanolamine (1-18:1, 2-16:1) <=> triglyceride (1-18:0, 2-16:1, 3-16:1) + 1-acylglycerophosphoethanolamine (18:1) | cytoplasm | - | LRO1 [YNR008W] | -
PC (1-16:0, 2-16:1) diacylglycerol (1-18:0, 2-16:1) acyltransferase, ER membrane | diglyceride (1-18:0, 2-16:1) + phosphatidylcholine (1-16:0, 2-16:1) <=> triglyceride (1-18:0, 2-16:1, 3-16:1) + 1-acylglycerophosphocholine (16:0) | cytoplasm | - | LRO1 [YNR008W] | -
PC (1-16:1, 2-16:1) diacylglycerol (1-18:0, 2-16:1) acyltransferase, ER membrane | diglyceride (1-18:0, 2-16:1) + phosphatidylcholine (1-16:1, 2-16:1) <=> triglyceride (1-18:0, 2-16:1, 3-16:1) + 1-acylglycerophosphocholine (16:1) | cytoplasm | - | LRO1 [YNR008W] | -
PC (1-18:1, 2-16:1) diacylglycerol (1-18:0, 2-16:1) acyltransferase, ER membrane | diglyceride (1-18:0, 2-16:1) + phosphatidylcholine (1-18:1, 2-16:1) <=> triglyceride (1-18:0, 2-16:1, 3-16:1) + 1-acylglycerophosphocholine (18:1) | cytoplasm | - | LRO1 [YNR008W] | -
PC (1-18:1, 2-18:1) diacylglycerol (1-18:0, 2-16:1) acyltransferase, ER membrane | diglyceride (1-18:0, 2-16:1) + phosphatidylcholine (1-18:1, 2-18:1) <=> triglyceride (1-18:0, 2-16:1, 3-18:1) + 1-acylglycerophosphocholine (18:1) | cytoplasm | - | LRO1 [YNR008W] | -
PE (1-16:0, 2-18:1) diacylglycerol (1-18:0, 2-16:1) acyltransferase, ER membrane | diglyceride (1-18:0, 2-16:1) + phosphatidylethanolamine (1-16:0, 2-18:1) <=> triglyceride (1-18:0, 2-16:1, 3-18:1) + 1-acylglycerophosphoethanolamine (16:0) | cytoplasm | - | LRO1 [YNR008W] | -
PE (1-16:1, 2-18:1) diacylglycerol (1-18:0, 2-16:1) acyltransferase, ER membrane | diglyceride (1-18:0, 2-16:1) + phosphatidylethanolamine (1-16:1, 2-18:1) <=> triglyceride (1-18:0, 2-16:1, 3-18:1) + 1-acylglycerophosphoethanolamine (16:1) | cytoplasm | - | LRO1 [YNR008W] | -
PE (1-18:0, 2-18:1) diacylglycerol (1-18:0, 2-16:1) acyltransferase, ER membrane | diglyceride (1-18:0, 2-16:1) + phosphatidylethanolamine (1-18:0, 2-18:1) <=> triglyceride (1-18:0, 2-16:1, 3-18:1) + 1-acylglycerophosphoethanolamine (18:0) | cytoplasm | - | LRO1 [YNR008W] | -
PE (1-18:1, 2-18:1) diacylglycerol (1-18:0, 2-16:1) acyltransferase, ER membrane | diglyceride (1-18:0, 2-16:1) + phosphatidylethanolamine (1-18:1, 2-18:1) <=> triglyceride (1-18:0, 2-16:1, 3-18:1) + 1-acylglycerophosphoethanolamine (18:1) | cytoplasm | - | LRO1 [YNR008W] | -
PC (1-16:0, 2-18:1) diacylglycerol (1-18:0, 2-16:1) acyltransferase, ER membrane | diglyceride (1-18:0, 2-16:1) + phosphatidylcholine (1-16:0, 2-18:1) <=> triglyceride (1-18:0, 2-16:1, 3-18:1) + 1-acylglycerophosphocholine (16:0) | cytoplasm | - | LRO1 [YNR008W] | -
PC (1-16:1, 2-18:1) diacylglycerol (1-18:0, 2-16:1) acyltransferase, ER membrane | diglyceride (1-18:0, 2-16:1) + phosphatidylcholine (1-16:1, 2-18:1) <=> triglyceride (1-18:0, 2-16:1, 3-18:1) + 1-acylglycerophosphocholine (16:1) | cytoplasm | - | LRO1 [YNR008W] | -
PC (1-18:0, 2-18:1) diacylglycerol (1-18:0, 2-16:1) acyltransferase, ER membrane | diglyceride (1-18:0, 2-16:1) + phosphatidylcholine (1-18:0, 2-18:1) <=> triglyceride (1-18:0, 2-16:1, 3-18:1) + 1-acylglycerophosphocholine (18:0) | cytoplasm | - | LRO1 [YNR008W] | -
PC (1-18:0, 2-16:1) diacylglycerol (1-18:1, 2-16:1) acyltransferase, ER membrane | diglyceride (1-18:1, 2-16:1) + phosphatidylcholine (1-18:0, 2-16:1) <=> triglyceride (1-18:1, 2-16:1, 3-16:1) + 1-acylglycerophosphocholine (18:0) | cytoplasm | - | LRO1 [YNR008W] | -
PE (1-16:0, 2-16:1) diacylglycerol (1-18:1, 2-16:1) acyltransferase, ER membrane | diglyceride (1-18:1, 2-16:1) + phosphatidylethanolamine (1-16:0, 2-16:1) <=> triglyceride (1-18:1, 2-16:1, 3-16:1) + 1-acylglycerophosphoethanolamine (16:0) | cytoplasm | - | LRO1 [YNR008W] | -
PE (1-16:1, 2-16:1) diacylglycerol (1-18:1, 2-16:1) acyltransferase, ER membrane | diglyceride (1-18:1, 2-16:1) + phosphatidylethanolamine (1-16:1, 2-16:1) <=> triglyceride (1-18:1, 2-16:1, 3-16:1) + 1-acylglycerophosphoethanolamine (16:1) | cytoplasm | - | LRO1 [YNR008W] | -
PE (1-18:0, 2-16:1) diacylglycerol (1-18:1, 2-16:1) acyltransferase, ER membrane | diglyceride (1-18:1, 2-16:1) + phosphatidylethanolamine (1-18:0, 2-16:1) <=> triglyceride (1-18:1, 2-16:1, 3-16:1) + 1-acylglycerophosphoethanolamine (18:0) | cytoplasm | - | LRO1 [YNR008W] | -
PE (1-18:1, 2-16:1) diacylglycerol (1-18:1, 2-16:1) acyltransferase, ER membrane | diglyceride (1-18:1, 2-16:1) + phosphatidylethanolamine (1-18:1, 2-16:1) <=> triglyceride (1-18:1, 2-16:1, 3-16:1) + 1-acylglycerophosphoethanolamine (18:1) | cytoplasm | - | LRO1 [YNR008W] | -
PC (1-16:0, 2-16:1) diacylglycerol (1-18:1, 2-16:1) acyltransferase, ER membrane | diglyceride (1-18:1, 2-16:1) + phosphatidylcholine (1-16:0, 2-16:1) <=> triglyceride (1-18:1, 2-16:1, 3-16:1) + 1-acylglycerophosphocholine (16:0) | cytoplasm | - | LRO1 [YNR008W] | -
PC (1-16:1, 2-16:1) diacylglycerol (1-18:1, 2-16:1) acyltransferase, ER membrane | diglyceride (1-18:1, 2-16:1) + phosphatidylcholine (1-16:1, 2-16:1) <=> triglyceride (1-18:1, 2-16:1, 3-16:1) + 1-acylglycerophosphocholine (16:1) | cytoplasm | - | LRO1 [YNR008W] | -
PC (1-18:1, 2-16:1) diacylglycerol (1-18:1, 2-16:1) acyltransferase, ER membrane | diglyceride (1-18:1, 2-16:1) + phosphatidylcholine (1-18:1, 2-16:1) <=> triglyceride (1-18:1, 2-16:1, 3-16:1) + 1-acylglycerophosphocholine (18:1) | cytoplasm | - | LRO1 [YNR008W] | -
PC (1-18:1, 2-18:1) diacylglycerol (1-18:1, 2-16:1) acyltransferase, ER membrane | diglyceride (1-18:1, 2-16:1) + phosphatidylcholine (1-18:1, 2-18:1) <=> triglyceride (1-18:1, 2-16:1, 3-18:1) + 1-acylglycerophosphocholine (18:1) | cytoplasm | - | LRO1 [YNR008W] | -
PE (1-16:0, 2-18:1) diacylglycerol (1-18:1, 2-16:1) acyltransferase, ER membrane | diglyceride (1-18:1, 2-16:1) + phosphatidylethanolamine (1-16:0, 2-18:1) <=> triglyceride (1-18:1, 2-16:1, 3-18:1) + 1-acylglycerophosphoethanolamine (16:0) | cytoplasm | - | LRO1 [YNR008W] | -
PE (1-16:1, 2-18:1) diacylglycerol (1-18:1, 2-16:1) acyltransferase, ER membrane | diglyceride (1-18:1, 2-16:1) + phosphatidylethanolamine (1-16:1, 2-18:1) <=> triglyceride (1-18:1, 2-16:1, 3-18:1) + 1-acylglycerophosphoethanolamine (16:1) | cytoplasm | - | LRO1 [YNR008W] | -
PE (1-18:0, 2-18:1) diacylglycerol (1-18:1, 2-16:1) acyltransferase, ER membrane | diglyceride (1-18:1, 2-16:1) + phosphatidylethanolamine (1-18:0, 2-18:1) <=> triglyceride (1-18:1, 2-16:1, 3-18:1) + 1-acylglycerophosphoethanolamine (18:0) | cytoplasm | - | LRO1 [YNR008W] | -
PE (1-18:1, 2-18:1) diacylglycerol (1-18:1, 2-16:1) acyltransferase, ER membrane | diglyceride (1-18:1, 2-16:1) + phosphatidylethanolamine (1-18:1, 2-18:1) <=> triglyceride (1-18:1, 2-16:1, 3-18:1) + 1-acylglycerophosphoethanolamine (18:1) | cytoplasm | - | LRO1 [YNR008W] | -
PC (1-16:0, 2-18:1) diacylglycerol (1-18:1, 2-16:1) acyltransferase, ER membrane | diglyceride (1-18:1, 2-16:1) + phosphatidylcholine (1-16:0, 2-18:1) <=> triglyceride (1-18:1, 2-16:1, 3-18:1) + 1-acylglycerophosphocholine (16:0) | cytoplasm | - | LRO1 [YNR008W] | -
PC (1-16:1, 2-18:1) diacylglycerol (1-18:1, 2-16:1) acyltransferase, ER membrane | diglyceride (1-18:1, 2-16:1) + phosphatidylcholine (1-16:1, 2-18:1) <=> triglyceride (1-18:1, 2-16:1, 3-18:1) + 1-acylglycerophosphocholine (16:1) | cytoplasm | - | LRO1 [YNR008W] | -
PC (1-18:0, 2-18:1) diacylglycerol (1-18:1, 2-16:1) acyltransferase, ER membrane | diglyceride (1-18:1, 2-16:1) + phosphatidylcholine (1-18:0, 2-18:1) <=> triglyceride (1-18:1, 2-16:1, 3-18:1) + 1-acylglycerophosphocholine (18:0) | cytoplasm | - | LRO1 [YNR008W] | -
PC (1-18:0, 2-16:1) diacylglycerol (1-16:0, 2-18:1) acyltransferase, ER membrane | diglyceride (1-16:0, 2-18:1) + phosphatidylcholine (1-18:0, 2-16:1) <=> triglyceride (1-16:0, 2-18:1, 3-16:1) + 1-acylglycerophosphocholine (18:0) | cytoplasm | - | LRO1 [YNR008W] | -
PE (1-16:0, 2-16:1) diacylglycerol (1-16:0, 2-18:1) acyltransferase, ER membrane | diglyceride (1-16:0, 2-18:1) + phosphatidylethanolamine (1-16:0, 2-16:1) <=> triglyceride (1-16:0, 2-18:1, 3-16:1) + 1-acylglycerophosphoethanolamine (16:0) | cytoplasm | - | LRO1 [YNR008W] | -
PE (1-16:1, 2-16:1) diacylglycerol (1-16:0, 2-18:1) acyltransferase, ER membrane | diglyceride (1-16:0, 2-18:1) + phosphatidylethanolamine (1-16:1, 2-16:1) <=> triglyceride (1-16:0, 2-18:1, 3-16:1) + 1-acylglycerophosphoethanolamine (16:1) | cytoplasm | - | LRO1 [YNR008W] | -
PE (1-18:0, 2-16:1) diacylglycerol (1-16:0, 2-18:1) acyltransferase, ER membrane | diglyceride (1-16:0, 2-18:1) + phosphatidylethanolamine (1-18:0, 2-16:1) <=> triglyceride (1-16:0, 2-18:1, 3-16:1) + 1-acylglycerophosphoethanolamine (18:0) | cytoplasm | - | LRO1 [YNR008W] | -
PE (1-18:1, 2-16:1) diacylglycerol (1-16:0, 2-18:1) acyltransferase, ER membrane | diglyceride (1-16:0, 2-18:1) + phosphatidylethanolamine (1-18:1, 2-16:1) <=> triglyceride (1-16:0, 2-18:1, 3-16:1) + 1-acylglycerophosphoethanolamine (18:1) | cytoplasm | - | LRO1 [YNR008W] | -
PC (1-16:0, 2-16:1) diacylglycerol (1-16:0, 2-18:1) acyltransferase, ER membrane | diglyceride (1-16:0, 2-18:1) + phosphatidylcholine (1-16:0, 2-16:1) <=> triglyceride (1-16:0, 2-18:1, 3-16:1) + 1-acylglycerophosphocholine (16:0) | cytoplasm | - | LRO1 [YNR008W] | -
PC (1-16:1, 2-16:1) diacylglycerol (1-16:0, 2-18:1) acyltransferase, ER membrane | diglyceride (1-16:0, 2-18:1) + phosphatidylcholine (1-16:1, 2-16:1) <=> triglyceride (1-16:0, 2-18:1, 3-16:1) + 1-acylglycerophosphocholine (16:1) | cytoplasm | - | LRO1 [YNR008W] | -
PC (1-18:1, 2-16:1) diacylglycerol (1-16:0, 2-18:1) acyltransferase, ER membrane | diglyceride (1-16:0, 2-18:1) + phosphatidylcholine (1-18:1, 2-16:1) <=> triglyceride (1-16:0, 2-18:1, 3-16:1) + 1-acylglycerophosphocholine (18:1) | cytoplasm | - | LRO1 [YNR008W] | -
PC (1-18:1, 2-18:1) diacylglycerol (1-16:0, 2-18:1) acyltransferase, ER membrane | diglyceride (1-16:0, 2-18:1) + phosphatidylcholine (1-18:1, 2-18:1) <=> triglyceride (1-16:0, 2-18:1, 3-18:1) + 1-acylglycerophosphocholine (18:1) | cytoplasm | - | LRO1 [YNR008W] | -
PE (1-16:0, 2-18:1) diacylglycerol (1-16:0, 2-18:1) acyltransferase, ER membrane | diglyceride (1-16:0, 2-18:1) + phosphatidylethanolamine (1-16:0, 2-18:1) <=> triglyceride (1-16:0, 2-18:1, 3-18:1) + 1-acylglycerophosphoethanolamine (16:0) | cytoplasm | - | LRO1 [YNR008W] | -
PE (1-16:1, 2-18:1) diacylglycerol (1-16:0, 2-18:1) acyltransferase, ER membrane | diglyceride (1-16:0, 2-18:1) + phosphatidylethanolamine (1-16:1, 2-18:1) <=> triglyceride (1-16:0, 2-18:1, 3-18:1) + 1-acylglycerophosphoethanolamine (16:1) | cytoplasm | - | LRO1 [YNR008W] | -
PE (1-18:0, 2-18:1) diacylglycerol (1-16:0, 2-18:1) acyltransferase, ER membrane | diglyceride (1-16:0, 2-18:1) + phosphatidylethanolamine (1-18:0, 2-18:1) <=> triglyceride (1-16:0, 2-18:1, 3-18:1) + 1-acylglycerophosphoethanolamine (18:0) | cytoplasm | - | LRO1 [YNR008W] | -
PE (1-18:1, 2-18:1) diacylglycerol (1-16:0, 2-18:1) acyltransferase, ER membrane | diglyceride (1-16:0, 2-18:1) + phosphatidylethanolamine (1-18:1, 2-18:1) <=> triglyceride (1-16:0, 2-18:1, 3-18:1) + 1-acylglycerophosphoethanolamine (18:1) | cytoplasm | - | LRO1 [YNR008W] | -
PC (1-16:0, 2-18:1) diacylglycerol (1-16:0, 2-18:1) acyltransferase, ER membrane | diglyceride (1-16:0, 2-18:1) + phosphatidylcholine (1-16:0, 2-18:1) <=> triglyceride (1-16:0, 2-18:1, 3-18:1) + 1-acylglycerophosphocholine (16:0) | cytoplasm | - | LRO1 [YNR008W] | -
PC (1-16:1, 2-18:1) diacylglycerol (1-16:0, 2-18:1) acyltransferase, ER membrane | diglyceride (1-16:0, 2-18:1) + phosphatidylcholine (1-16:1, 2-18:1) <=> triglyceride (1-16:0, 2-18:1, 3-18:1) + 1-acylglycerophosphocholine (16:1) | cytoplasm | - | LRO1 [YNR008W] | -
PC (1-18:0, 2-18:1) diacylglycerol (1-16:0, 2-18:1) acyltransferase, ER membrane | diglyceride (1-16:0, 2-18:1) + phosphatidylcholine (1-18:0, 2-18:1) <=> triglyceride (1-16:0, 2-18:1, 3-18:1) + 1-acylglycerophosphocholine (18:0) | cytoplasm | - | LRO1 [YNR008W] | -
PC (1-18:0, 2-16:1) diacylglycerol (1-16:1, 2-18:1) acyltransferase, ER membrane | diglyceride (1-16:1, 2-18:1) + phosphatidylcholine (1-18:0, 2-16:1) <=> triglyceride (1-16:1, 2-18:1, 3-16:1) + 1-acylglycerophosphocholine (18:0) | cytoplasm | - | LRO1 [YNR008W] | -
PE (1-16:0, 2-16:1) diacylglycerol (1-16:1, 2-18:1) acyltransferase, ER membrane | diglyceride (1-16:1, 2-18:1) + phosphatidylethanolamine (1-16:0, 2-16:1) <=> triglyceride (1-16:1, 2-18:1, 3-16:1) + 1-acylglycerophosphoethanolamine (16:0) | cytoplasm | - | LRO1 [YNR008W] | -
PE (1-16:1, 2-16:1) diacylglycerol (1-16:1, 2-18:1) acyltransferase, ER membrane | diglyceride (1-16:1, 2-18:1) + phosphatidylethanolamine (1-16:1, 2-16:1) <=> triglyceride (1-16:1, 2-18:1, 3-16:1) + 1-acylglycerophosphoethanolamine (16:1) | cytoplasm | - | LRO1 [YNR008W] | -
PE (1-18:0, 2-16:1) diacylglycerol (1-16:1, 2-18:1) acyltransferase, ER membrane | diglyceride (1-16:1, 2-18:1) + phosphatidylethanolamine (1-18:0, 2-16:1) <=> triglyceride (1-16:1, 2-18:1, 3-16:1) + 1-acylglycerophosphoethanolamine (18:0) | cytoplasm | - | LRO1 [YNR008W] | -
PE (1-18:1, 2-16:1) diacylglycerol (1-16:1, 2-18:1) acyltransferase, ER membrane | diglyceride (1-16:1, 2-18:1) + phosphatidylethanolamine (1-18:1, 2-16:1) <=> triglyceride (1-16:1, 2-18:1, 3-16:1) + 1-acylglycerophosphoethanolamine (18:1) | cytoplasm | - | LRO1 [YNR008W] | -
PC (1-16:0, 2-16:1) diacylglycerol (1-16:1, 2-18:1) acyltransferase, ER membrane | diglyceride (1-16:1, 2-18:1) + phosphatidylcholine (1-16:0, 2-16:1) <=> triglyceride (1-16:1, 2-18:1, 3-16:1) + 1-acylglycerophosphocholine (16:0) | cytoplasm | - | LRO1 [YNR008W] | -
PC (1-16:1, 2-16:1) diacylglycerol (1-16:1, 2-18:1) acyltransferase, ER membrane | diglyceride (1-16:1, 2-18:1) + phosphatidylcholine (1-16:1, 2-16:1) <=> triglyceride (1-16:1, 2-18:1, 3-16:1) + 1-acylglycerophosphocholine (16:1) | cytoplasm | - | LRO1 [YNR008W] | -
PC (1-18:1, 2-16:1) diacylglycerol (1-16:1, 2-18:1) acyltransferase, ER membrane | diglyceride (1-16:1, 2-18:1) + phosphatidylcholine (1-18:1, 2-16:1) <=> triglyceride (1-16:1, 2-18:1, 3-16:1) + 1-acylglycerophosphocholine (18:1) | cytoplasm | - | LRO1 [YNR008W] | -
PC (1-18:1, 2-18:1) diacylglycerol (1-16:1, 2-18:1) acyltransferase, ER membrane | diglyceride (1-16:1, 2-18:1) + phosphatidylcholine (1-18:1, 2-18:1) <=> triglyceride (1-16:1, 2-18:1, 3-18:1) + 1-acylglycerophosphocholine (18:1) | cytoplasm | - | LRO1 [YNR008W] | -
PE (1-16:0, 2-18:1) diacylglycerol (1-16:1, 2-18:1) acyltransferase, ER membrane | diglyceride (1-16:1, 2-18:1) + phosphatidylethanolamine (1-16:0, 2-18:1) <=> triglyceride (1-16:1, 2-18:1, 3-18:1) + 1-acylglycerophosphoethanolamine (16:0) | cytoplasm | - | LRO1 [YNR008W] | -
PE (1-16:1, 2-18:1) diacylglycerol (1-16:1, 2-18:1) acyltransferase, ER membrane | diglyceride (1-16:1, 2-18:1) + phosphatidylethanolamine (1-16:1, 2-18:1) <=> triglyceride (1-16:1, 2-18:1, 3-18:1) + 1-acylglycerophosphoethanolamine (16:1) | cytoplasm | - | LRO1 [YNR008W] | -
PE (1-18:0, 2-18:1) diacylglycerol (1-16:1, 2-18:1) acyltransferase, ER membrane | diglyceride (1-16:1, 2-18:1) + phosphatidylethanolamine (1-18:0, 2-18:1) <=> triglyceride (1-16:1, 2-18:1, 3-18:1) + 1-acylglycerophosphoethanolamine (18:0) | cytoplasm | - | LRO1 [YNR008W] | -
PE (1-18:1, 2-18:1) diacylglycerol (1-16:1, 2-18:1) acyltransferase, ER membrane | diglyceride (1-16:1, 2-18:1) + phosphatidylethanolamine (1-18:1, 2-18:1) <=> triglyceride (1-16:1, 2-18:1, 3-18:1) + 1-acylglycerophosphoethanolamine (18:1) | cytoplasm | - | LRO1 [YNR008W] | -
PC (1-16:0, 2-18:1) diacylglycerol (1-16:1, 2-18:1) acyltransferase, ER membrane | diglyceride (1-16:1, 2-18:1) + phosphatidylcholine (1-16:0, 2-18:1) <=> triglyceride (1-16:1, 2-18:1, 3-18:1) + 1-acylglycerophosphocholine (16:0) | cytoplasm | - | LRO1 [YNR008W] | -
PC (1-16:1, 2-18:1) diacylglycerol (1-16:1, 2-18:1) acyltransferase, ER membrane | diglyceride (1-16:1, 2-18:1) + phosphatidylcholine (1-16:1, 2-18:1) <=> triglyceride (1-16:1, 2-18:1, 3-18:1) + 1-acylglycerophosphocholine (16:1) | cytoplasm | - | LRO1 [YNR008W] | -
PC (1-18:0, 2-18:1) diacylglycerol (1-16:1, 2-18:1) acyltransferase, ER membrane | diglyceride (1-16:1, 2-18:1) + phosphatidylcholine (1-18:0, 2-18:1) <=> triglyceride (1-16:1, 2-18:1, 3-18:1) + 1-acylglycerophosphocholine (18:0) | cytoplasm | - | LRO1 [YNR008W] | -
PC (1-18:0, 2-16:1) diacylglycerol (1-18:0, 2-18:1) acyltransferase, ER membrane | diglyceride (1-18:0, 2-18:1) + phosphatidylcholine (1-18:0, 2-16:1) <=> triglyceride (1-18:0, 2-18:1, 3-16:1) + 1-acylglycerophosphocholine (18:0) | cytoplasm | - | LRO1 [YNR008W] | -
PE (1-16:0, 2-16:1) diacylglycerol (1-18:0, 2-18:1) acyltransferase, ER membrane | diglyceride (1-18:0, 2-18:1) + phosphatidylethanolamine (1-16:0, 2-16:1) <=> triglyceride (1-18:0, 2-18:1, 3-16:1) + 1-acylglycerophosphoethanolamine (16:0) | cytoplasm | - | LRO1 [YNR008W] | -
PE (1-16:1, 2-16:1) diacylglycerol (1-18:0, 2-18:1) acyltransferase, ER membrane | diglyceride (1-18:0, 2-18:1) + phosphatidylethanolamine (1-16:1, 2-16:1) <=> triglyceride (1-18:0, 2-18:1, 3-16:1) + 1-acylglycerophosphoethanolamine (16:1) | cytoplasm | - | LRO1 [YNR008W] | -
PE (1-18:0, 2-16:1) diacylglycerol (1-18:0, 2-18:1) acyltransferase, ER membrane | diglyceride (1-18:0, 2-18:1) + phosphatidylethanolamine (1-18:0, 2-16:1) <=> triglyceride (1-18:0, 2-18:1, 3-16:1) + 1-acylglycerophosphoethanolamine (18:0) | cytoplasm | - | LRO1 [YNR008W] | -
PE (1-18:1, 2-16:1) diacylglycerol (1-18:0, 2-18:1) acyltransferase, ER membrane | diglyceride (1-18:0, 2-18:1) + phosphatidylethanolamine (1-18:1, 2-16:1) <=> triglyceride (1-18:0, 2-18:1, 3-16:1) + 1-acylglycerophosphoethanolamine (18:1) | cytoplasm | - | LRO1 [YNR008W] | -
PC (1-16:0, 2-16:1) diacylglycerol (1-18:0, 2-18:1) acyltransferase, ER membrane | diglyceride (1-18:0, 2-18:1) + phosphatidylcholine (1-16:0, 2-16:1) <=> triglyceride (1-18:0, 2-18:1, 3-16:1) + 1-acylglycerophosphocholine (16:0) | cytoplasm | - | LRO1 [YNR008W] | -
PC (1-16:1, 2-16:1) diacylglycerol (1-18:0, 2-18:1) acyltransferase, ER membrane | diglyceride (1-18:0, 2-18:1) + phosphatidylcholine (1-16:1, 2-16:1) <=> triglyceride (1-18:0, 2-18:1, 3-16:1) + 1-acylglycerophosphocholine (16:1) | cytoplasm | - | LRO1 [YNR008W] | -
PC (1-18:1, 2-16:1) diacylglycerol (1-18:0, 2-18:1) acyltransferase, ER membrane | diglyceride (1-18:0, 2-18:1) + phosphatidylcholine (1-18:1, 2-16:1) <=> triglyceride (1-18:0, 2-18:1, 3-16:1) + 1-acylglycerophosphocholine (18:1) | cytoplasm | - | LRO1 [YNR008W] | -
PC (1-18:1, 2-18:1) diacylglycerol (1-18:0, 2-18:1) acyltransferase, ER membrane | diglyceride (1-18:0, 2-18:1) + phosphatidylcholine (1-18:1, 2-18:1) <=> triglyceride (1-18:0, 2-18:1, 3-18:1) + 1-acylglycerophosphocholine (18:1) | cytoplasm | - | LRO1 [YNR008W] | -
PE (1-16:0, 2-18:1) diacylglycerol (1-18:0, 2-18:1) acyltransferase, ER membrane | diglyceride (1-18:0, 2-18:1) + phosphatidylethanolamine (1-16:0, 2-18:1) <=> triglyceride (1-18:0, 2-18:1, 3-18:1) + 1-acylglycerophosphoethanolamine (16:0) | cytoplasm | - | LRO1 [YNR008W] | -
PE (1-16:1, 2-18:1) diacylglycerol (1-18:0, 2-18:1) acyltransferase, ER membrane | diglyceride (1-18:0, 2-18:1) + phosphatidylethanolamine (1-16:1, 2-18:1) <=> triglyceride (1-18:0, 2-18:1, 3-18:1) + 1-acylglycerophosphoethanolamine (16:1) | cytoplasm | - | LRO1 [YNR008W] | -
PE (1-18:0, 2-18:1) diacylglycerol (1-18:0, 2-18:1) acyltransferase, ER membrane | diglyceride (1-18:0, 2-18:1) + phosphatidylethanolamine (1-18:0, 2-18:1) <=> triglyceride (1-18:0, 2-18:1, 3-18:1) + 1-acylglycerophosphoethanolamine (18:0) | cytoplasm | - | LRO1 [YNR008W] | -
PE (1-18:1, 2-18:1) diacylglycerol (1-18:0, 2-18:1) acyltransferase, ER membrane | diglyceride (1-18:0, 2-18:1) + phosphatidylethanolamine (1-18:1, 2-18:1) <=> triglyceride (1-18:0, 2-18:1, 3-18:1) + 1-acylglycerophosphoethanolamine (18:1) | cytoplasm | - | LRO1 [YNR008W] | -
PC (1-16:0, 2-18:1) diacylglycerol (1-18:0, 2-18:1) acyltransferase, ER membrane | diglyceride (1-18:0, 2-18:1) + phosphatidylcholine (1-16:0, 2-18:1) <=> triglyceride (1-18:0, 2-18:1, 3-18:1) + 1-acylglycerophosphocholine (16:0) | cytoplasm | - | LRO1 [YNR008W] | -
PC (1-16:1, 2-18:1) diacylglycerol (1-18:0, 2-18:1) acyltransferase, ER membrane | diglyceride (1-18:0, 2-18:1) + phosphatidylcholine (1-16:1, 2-18:1) <=> triglyceride (1-18:0, 2-18:1, 3-18:1) + 1-acylglycerophosphocholine (16:1) | cytoplasm | - | LRO1 [YNR008W] | -
PC (1-18:0, 2-18:1) diacylglycerol (1-18:0, 2-18:1) acyltransferase, ER membrane | diglyceride (1-18:0, 2-18:1) + phosphatidylcholine (1-18:0, 2-18:1) <=> triglyceride (1-18:0, 2-18:1, 3-18:1) + 1-acylglycerophosphocholine (18:0) | cytoplasm | - | LRO1 [YNR008W] | -
PC (1-18:0, 2-16:1) diacylglycerol (1-18:1, 2-18:1) acyltransferase, ER membrane | diglyceride (1-18:1, 2-18:1) + phosphatidylcholine (1-18:0, 2-16:1) <=> triglyceride (1-18:1, 2-18:1, 3-16:1) + 1-acylglycerophosphocholine (18:0) | cytoplasm | - | LRO1 [YNR008W] | -
PE (1-16:0, 2-16:1) diacylglycerol (1-18:1, 2-18:1) acyltransferase, ER membrane | diglyceride (1-18:1, 2-18:1) + phosphatidylethanolamine (1-16:0, 2-16:1) <=> triglyceride (1-18:1, 2-18:1, 3-16:1) + 1-acylglycerophosphoethanolamine (16:0) | cytoplasm | - | LRO1 [YNR008W] | -
PE (1-16:1, 2-16:1) diacylglycerol (1-18:1, 2-18:1) acyltransferase, ER membrane | diglyceride (1-18:1, 2-18:1) + phosphatidylethanolamine (1-16:1, 2-16:1) <=> triglyceride (1-18:1, 2-18:1, 3-16:1) + 1-acylglycerophosphoethanolamine (16:1) | cytoplasm | - | LRO1 [YNR008W] | -
PE (1-18:0, 2-16:1) diacylglycerol (1-18:1, 2-18:1) acyltransferase, ER membrane | diglyceride (1-18:1, 2-18:1) + phosphatidylethanolamine (1-18:0, 2-16:1) <=> triglyceride (1-18:1, 2-18:1, 3-16:1) + 1-acylglycerophosphoethanolamine (18:0) | cytoplasm | - | LRO1 [YNR008W] | -
PE (1-18:1, 2-16:1) diacylglycerol (1-18:1, 2-18:1) acyltransferase, ER membrane | diglyceride (1-18:1, 2-18:1) + phosphatidylethanolamine (1-18:1, 2-16:1) <=> triglyceride (1-18:1, 2-18:1, 3-16:1) + 1-acylglycerophosphoethanolamine (18:1) | cytoplasm | - | LRO1 [YNR008W] | -
PC (1-16:0, 2-16:1) diacylglycerol (1-18:1, 2-18:1) acyltransferase, ER membrane | diglyceride (1-18:1, 2-18:1) + phosphatidylcholine (1-16:0, 2-16:1) <=> triglyceride (1-18:1, 2-18:1, 3-16:1) + 1-acylglycerophosphocholine (16:0) | cytoplasm | - | LRO1 [YNR008W] | -
PC (1-16:1, 2-16:1) diacylglycerol (1-18:1, 2-18:1) acyltransferase, ER membrane | diglyceride (1-18:1, 2-18:1) + phosphatidylcholine (1-16:1, 2-16:1) <=> triglyceride (1-18:1, 2-18:1, 3-16:1) + 1-acylglycerophosphocholine (16:1) | cytoplasm | - | LRO1 [YNR008W] | -